Pathway: Fatty acid degradation - Bacillus mycoides ATCC 6462
KEGG pathway bmyo00071
Organism: Bacillus mycoides ATCC 6462 (Prokaryotes > Bacteria > Bacilli > Bacillus)
Projected from a reference pathway through KEGG orthologs, so not all of it need apply to this organism.
Class: Metabolism > Lipid metabolism

beta-Oxidation (module M00087, partly present):
1. Palmitoyl-CoA => trans-Hexadec-2-enoyl-CoA. Reaction R01279. No gene is listed for this step.
2. trans-Hexadec-2-enoyl-CoA <=> (S)-3-Hydroxyhexadecanoyl-CoA. (S)-3-Hydroxyhexadecanoyl-CoA <=> trans-Hexadec-2-enoyl-CoA + H2O (R04738, EC 4.2.1.17). Catalysed by enoyl-CoA hydratase: BG05_1520.
3. (S)-3-Hydroxyhexadecanoyl-CoA <=> 3-Oxopalmitoyl-CoA. (S)-3-Hydroxyhexadecanoyl-CoA + NAD+ <=> 3-Oxopalmitoyl-CoA + NADH + H+ (R04737, EC 1.1.1.35). Catalysed by 3-hydroxyacyl-CoA dehydrogenase: BG05_1015.
4. 3-Oxopalmitoyl-CoA <=> Tetradecanoyl-CoA + Acetyl-CoA. Tetradecanoyl-CoA + Acetyl-CoA <=> CoA + 3-Oxopalmitoyl-CoA (R03991, EC 2.3.1.16). Catalysed by acetyl-CoA acyltransferase: BG05_1016.
5. Tetradecanoyl-CoA => trans-Tetradec-2-enoyl-CoA. Reaction R03990. No gene is listed for this step.
6. trans-Tetradec-2-enoyl-CoA <=> (S)-3-Hydroxytetradecanoyl-CoA. (S)-3-Hydroxytetradecanoyl-CoA <=> trans-Tetradec-2-enoyl-CoA + H2O (R04740, EC 4.2.1.17). Catalysed by enoyl-CoA hydratase: BG05_1520.
7. (S)-3-Hydroxytetradecanoyl-CoA <=> 3-Oxotetradecanoyl-CoA. (S)-3-Hydroxytetradecanoyl-CoA + NAD+ <=> 3-Oxotetradecanoyl-CoA + NADH (R04739, EC 1.1.1.35). Catalysed by 3-hydroxyacyl-CoA dehydrogenase: BG05_1015.
8. 3-Oxotetradecanoyl-CoA <=> Lauroyl-CoA + Acetyl-CoA. Lauroyl-CoA + Acetyl-CoA <=> CoA + 3-Oxotetradecanoyl-CoA (R03858, EC 2.3.1.16). Catalysed by acetyl-CoA acyltransferase: BG05_1016.
9. Lauroyl-CoA => 2-trans-Dodecenoyl-CoA. Reaction R03857. No gene is listed for this step.
10. 2-trans-Dodecenoyl-CoA <=> (S)-3-Hydroxydodecanoyl-CoA. (S)-3-Hydroxydodecanoyl-CoA <=> 2-trans-Dodecenoyl-CoA + H2O (R04170, EC 4.2.1.17). Catalysed by enoyl-CoA hydratase: BG05_1520.
11. (S)-3-Hydroxydodecanoyl-CoA <=> 3-Oxododecanoyl-CoA. (S)-3-Hydroxydodecanoyl-CoA + NAD+ <=> 3-Oxododecanoyl-CoA + NADH + H+ (R04741, EC 1.1.1.35). Catalysed by 3-hydroxyacyl-CoA dehydrogenase: BG05_1015.
12. 3-Oxododecanoyl-CoA <=> Decanoyl-CoA + Acetyl-CoA. Decanoyl-CoA + Acetyl-CoA <=> CoA + 3-Oxododecanoyl-CoA (R04742, EC 2.3.1.16). Catalysed by acetyl-CoA acyltransferase: BG05_1016.
13. Decanoyl-CoA => trans-Dec-2-enoyl-CoA. Reaction R04754. No gene is listed for this step.
14. trans-Dec-2-enoyl-CoA <=> (S)-Hydroxydecanoyl-CoA. (S)-Hydroxydecanoyl-CoA <=> trans-Dec-2-enoyl-CoA + H2O (R04744, EC 4.2.1.17). Catalysed by enoyl-CoA hydratase: BG05_1520.
15. (S)-Hydroxydecanoyl-CoA <=> 3-Oxodecanoyl-CoA. (S)-Hydroxydecanoyl-CoA + NAD+ <=> 3-Oxodecanoyl-CoA + NADH + H+ (R04743, EC 1.1.1.35). Catalysed by 3-hydroxyacyl-CoA dehydrogenase: BG05_1015.
16. 3-Oxodecanoyl-CoA <=> Octanoyl-CoA + Acetyl-CoA. Octanoyl-CoA + Acetyl-CoA <=> CoA + 3-Oxodecanoyl-CoA (R03778, EC 2.3.1.16). Catalysed by acetyl-CoA acyltransferase: BG05_1016.
17. Octanoyl-CoA => trans-Oct-2-enoyl-CoA. Reaction R03777. No gene is listed for this step.
18. trans-Oct-2-enoyl-CoA <=> (S)-3-Hydroxyoctanoyl-CoA. (S)-3-Hydroxyoctanoyl-CoA <=> trans-Oct-2-enoyl-CoA + H2O (R04746, EC 4.2.1.17). Catalysed by enoyl-CoA hydratase: BG05_1520.
19. (S)-3-Hydroxyoctanoyl-CoA <=> 3-Oxooctanoyl-CoA. (S)-3-Hydroxyoctanoyl-CoA + NAD+ <=> 3-Oxooctanoyl-CoA + NADH + H+ (R04745, EC 1.1.1.35). Catalysed by 3-hydroxyacyl-CoA dehydrogenase: BG05_1015.
20. 3-Oxooctanoyl-CoA <=> Hexanoyl-CoA + Acetyl-CoA. Hexanoyl-CoA + Acetyl-CoA <=> CoA + 3-Oxooctanoyl-CoA (R04747, EC 2.3.1.16). Catalysed by acetyl-CoA acyltransferase: BG05_1016.
21. Hexanoyl-CoA => trans-Hex-2-enoyl-CoA. Hexanoyl-CoA + FAD <=> trans-Hex-2-enoyl-CoA + FADH2 (R04751, EC 1.3.8.1). Catalysed by butyryl-CoA dehydrogenase: BG05_661.
22. trans-Hex-2-enoyl-CoA <=> (S)-Hydroxyhexanoyl-CoA. Reaction R04749. No gene is listed for this step.
23. (S)-Hydroxyhexanoyl-CoA <=> 3-Oxohexanoyl-CoA. (S)-Hydroxyhexanoyl-CoA + NAD+ <=> 3-Oxohexanoyl-CoA + NADH + H+ (R04748, EC 1.1.1.35). Catalysed by 3-hydroxyacyl-CoA dehydrogenase: BG05_1015.
24. 3-Oxohexanoyl-CoA <=> Butanoyl-CoA + Acetyl-CoA. Acetyl-CoA + Butanoyl-CoA <=> CoA + 3-Oxohexanoyl-CoA (R01177, EC 2.3.1.16, 2.3.1.9). Catalysed by acetyl-CoA C-acetyltransferase: thlA (BG05_1999), BG05_2404, BG05_658; acetyl-CoA acyltransferase: BG05_1016.
25. Butanoyl-CoA => Crotonoyl-CoA. Butanoyl-CoA + FAD <=> FADH2 + Crotonoyl-CoA (R01175, EC 1.3.8.1). Catalysed by butyryl-CoA dehydrogenase: BG05_661.
26. Crotonoyl-CoA <=> (S)-3-Hydroxybutanoyl-CoA. (S)-3-Hydroxybutanoyl-CoA <=> Crotonoyl-CoA + H2O (R03026, EC 4.2.1.17). Catalysed by enoyl-CoA hydratase: BG05_1520.
27. (S)-3-Hydroxybutanoyl-CoA <=> Acetoacetyl-CoA. (S)-3-Hydroxybutanoyl-CoA + NAD+ <=> Acetoacetyl-CoA + NADH + H+ (R01975, EC 1.1.1.35). Catalysed by 3-hydroxyacyl-CoA dehydrogenase: BG05_1015.
28. Acetoacetyl-CoA <=> Acetyl-CoA. 2 Acetyl-CoA <=> CoA + Acetoacetyl-CoA (R00238, EC 2.3.1.16, 2.3.1.9). Catalysed by acetyl-CoA C-acetyltransferase: thlA, BG05_2404, BG05_658; acetyl-CoA acyltransferase: BG05_1016.

Further reactions:
- Hexadecanoic acid <=> Palmitoyl-CoA. ATP + Hexadecanoic acid + CoA <=> AMP + Palmitoyl-CoA + Diphosphate (R01280, EC 6.2.1.3). Catalysed by long-chain-fatty-acid---CoA ligase: BG05_1518, BG05_4793.
- Primary alcohol <=> Aldehyde. Primary alcohol + NAD+ <=> Aldehyde + NADH + H+ (R00623, EC 1.1.1.1). Catalysed by alcohol dehydrogenase: BG05_2495, BG05_3810; acetaldehyde dehydrogenase / alcohol dehydrogenase: BG05_1655; alcohol dehydrogenase, propanol-preferring: BG05_3771.
- Aldehyde <=> Fatty acid. Aldehyde + NAD+ + H2O <=> Fatty acid + NADH + H+ (R00631, EC 1.2.1.3). Catalysed by aldehyde dehydrogenase (NAD+): BG05_2457, BG05_3192, BG05_4619.

Modules complete in this genome:
- beta-Oxidation, acyl-CoA synthesis (M00086)
